2-Acyl-sn-glycero-3-phosphoglycerol (N-C18:0) metabolism (SMP0697686)

Organism: Citrobacter freundii
Category: Metabolite Pathway / Metabolic
Propagated by homology from SMP0653541

Summary
The metabolism of 1-Acyl-sn-glycero-3-phosphoethanolamine compounds represents a tightly coordinated sequence of biosynthetic and degradative processes that connect lipid metabolism with central carbon pathways such as glycolysis. The pathway typically begins with the formation of glycerol 3-phosphate, generated through the NADPH-dependent reduction of dihydroxyacetone phosphate (DHAP) by glycerol-3-phosphate dehydrogenase, linking the lipid pathway to glycolytic intermediates. This glycerol 3-phosphate then serves as a foundational scaffold for phospholipid biosynthesis. In the first acylation step, glycerol-3-phosphate acyltransferase transfers an acyl group from a corresponding acyl-CoA (such as lauroyl-, myristoyl-, or palmitoyl-CoA) to the sn-1 position, producing a lysophosphatidic acid (LysoPA) species. A second acyl chain, typically unsaturated, is added at the sn-2 position by 1-acylglycerol-3-phosphate O-acyltransferase, forming a fully acylated phosphatidic acid (PA). This PA is then activated by CDP-diglyceride synthetase using cytidine triphosphate (CTP) to yield CDP-diacylglycerol (CDP-DG), a key intermediate in the biosynthesis of phospholipids. Through the action of phosphatidylserine synthase, L-serine is incorporated to form phosphatidylserine (PS), which is subsequently decarboxylated by phosphatidylserine decarboxylase to produce phosphatidylethanolamine (PE). This PE can then undergo N-acylation of its ethanolamine headgroup, catalyzed by phospholipase A1, which transfers an additional acyl group (often saturated) from an acyl-CoA to form 1-Acyl-sn-glycero-3-phosphoethanolamine (N-acyl-PE). At this point, the N-acyl-PE molecule may function as a membrane-associated signaling or structural lipid. However, it can also be routed back into central metabolism. Glycerophosphoryl diester phosphodiesterase hydrolyzes the compound to yield 1-acyl-sn-glycerol 3-phosphate, ethanolamine, and a proton. The liberated ethanolamine is further catabolized by ethanolamine ammonia-lyase, which converts it into acetaldehyde and ammonia. Acetaldehyde is then oxidized by acetaldehyde dehydrogenase in the presence of NAD⁺ and Coenzyme A to form acetyl-CoA, a core metabolic intermediate that feeds directly into the TCA cycle or glycolysis via the acetyl-CoA.